Draft network from reut st: Rivoflavin metabolism
Organism: Ralstonia pseudosolanacearum GMI1000
14 reactions and 14 genes.
The model file names no subsystems; reactions are grouped by the subsystem or pathway that their identifiers have in BiGG, VMH, KEGG or MetaCyc, so a group may be only a fragment of its pathway.

reaction | equation | compartment | EC | gene rule | PMID
DB4PS: 3,4-Dihydroxy-2-butanone-4-phosphate synthase | D Ribulose 5 phosphate -> H + 3 4 dihydroxy 2 butanone 4 phosphate + Formate | cytosol | 4.1.2.- | (RSc0713) or (RSp1191) or (no_ortholog) | -
RBFSa: riboflavin synthase | 3 4 dihydroxy 2 butanone 4 phosphate + 4 1 D Ribitylamino 5 aminouracil -> 2 H2O + 6 7 Dimethyl 8 1 D ribityl lumazine + Phosphate + H | cytosol | 2.5.1.9 | RSc0712 | -
RBFSb: riboflavin synthase | 2 6 7 Dimethyl 8 1 D ribityl lumazine + H -> Riboflavin + 4 1 D Ribitylamino 5 aminouracil | cytosol | 2.5.1.9 | RSc0714 | -
FLVR: flavin reductase | Riboflavin + Nicotinamide adenine dinucleotide phosphate _reduced + 2 H -> NADP+ + Reduced_riboflavin | cytosol | 1.5.1.30 | (RSp0136) or (RSp0525) | -
FLVRx: flavin reductase (NAD) | Nicotinamide adenine dinucleotide reduced + Riboflavin + 2 H -> NAD+ + Reduced_riboflavin | cytosol | 1.5.1.30 | (RSp0136) or (RSp0525) | -
RBFK: riboflavin kinase | ATP + Riboflavin -> ADP + H + FMN | cytosol | 2.7.1.26 | RSc2457 | -
ACP1_FMN_: acid phosphatase | H2O + FMN -> Riboflavin + Phosphate | cytosol | 3.1.3.2 | no_ortholog | -
FMNAT: FMN adenylyltransferase | FMN + ATP -> Diphosphate + FAD | cytosol | 2.7.7.2 | RSc2457 | -
GTPCII2: GTP cyclohydrolase II | 3 H2O + GTP -> Formate + 2 5 Diamino 6 5' phosphoribosylamino 4 pyrimidineone + 3 H + Diphosphate | cytosol | 3.5.4.25 | no_ortholog | -
DHPPDA2: diaminohydroxyphos phoribosylaminopryrimidine deaminase (25drapp) | H2O + 2 5 Diamino 6 5' phosphoribosylamino 4 pyrimidineone + H -> Ammonium + 5 Amino 6 5' phosphoribosylamino uracil | cytosol | 3.5.4.26 | RSc0715 | -
APRAUR: 5-amino-6-(5-phosphoribosylamino )uracil reductase | H + 5 Amino 6 5' phosphoribosylamino uracil + Nicotinamide adenine dinucleotide phosphate _reduced -> 5 Amino 6 5' phosphoribitylamino uracil + NADP+ | cytosol | 1.1.1.193 | RSc0715 | -
PMDPHT: pyrimidine phosphatase | 5 Amino 6 5' phosphoribitylamino uracil + H2O -> Phosphate + 4 1 D Ribitylamino 5 aminouracil | cytosol | 3.1.3.- | (RSc0523) or (RSc1042) or (RSc1539) or (RSc0897) or (no_ortholog) | -
NNDMBRT: Nicotinate-nucleotide dimethylbenzimidazo le phosphoribosyltransferase | 5 6 Dimethylbenzimidazole + Nicotinate -> H + Nicotinate + N1 5 Phospho alpha D ribosyl 5 6 dimethylbenzimidazole | cytosol | 2.4.2.21 | RSc2397 | -
RZ5PP: alpha-ribazole 5-phosphate phosphatase | N1 5 Phospho alpha D ribosyl 5 6 dimethylbenzimidazole + H2O -> N1 alpha D ribosyl 5 6 dimethylbenzimidazole + Phosphate | cytosol | 3.1.3.73 | (RSc0523) or (RSc1042) or (RSc1539) or (RSc0897) or (no_ortholog) | -